One subsystem of Path2Models BMID000000141025, a genome-scale metabolic model of Buchnera aphidicola subsp. Cinara cedri (strain Cc): 19 reactions and 25 genes.
The model assigns no subsystems; reactions are grouped by the KEGG pathway of their KEGG reaction, so a group may be only a fragment of its pathway. Arrows are two-way because the pipeline did not curate directions.

1. D-fructose-1,6-bisphosphate D-glyceraldehyde-3-phosphate-lyase (glycerone-phosphate-forming), EC 4.1.2.13
   D-fructofuranose 1,6-bisphosphate(4-) <=> D-glyceraldehyde 3-phosphate + glycerone phosphate  (intracellular)
   Genes: BCc_279 or MetaCyc_BU451_MONOMER

2. D-glyceraldehyde-3-phosphate:NAD+ oxidoreductase (phosphorylating), EC 1.2.1.12, 1.2.1.13, 1.2.1.59
   H(+) + NADH(2-) + 3-phosphonato-D-glyceroyl phosphate(4-) <=> D-glyceraldehyde 3-phosphate + NAD(+) + phosphate  (intracellular)
   Genes: BCc_181 or MetaCyc_BU298_MONOMER

3. D-glyceraldehyde-3-phosphate aldose-ketose-isomerase, EC 5.3.1.1
   glycerone phosphate <=> D-glyceraldehyde 3-phosphate  (intracellular)
   Genes: BCc_188 or MetaCyc_BU307_MONOMER

4. D-glyceraldehyde-3-phosphate:NADP+ oxidoreductase (phosphorylating), EC 1.2.1.13, 1.2.1.59
   H(+) + 3-phosphonato-D-glyceroyl phosphate(4-) + NADPH <=> NADP(+) + D-glyceraldehyde 3-phosphate + phosphate  (intracellular)
   Genes: BCc_181

5. enzyme N6-(dihydrolipoyl)lysine:NAD+ oxidoreductase, EC 1.8.1.4
   H(+) + NADH(2-) + Enzyme N6-(lipoyl)lysine <=> dihydrolipoylprotein + NAD(+)  (intracellular)
   Genes: BCc_133 or BCc_184 or BCc_185 or BCc_131 or BCc_132

6. acetyl-CoA:enzyme N6-(dihydrolipoyl)lysine S-acetyltransferase, EC 2.3.1.12
   dihydrolipoylprotein + acetyl-CoA(4-) <=> CoA + [Dihydrolipoyllysine-residue acetyltransferase] S-acetyldihydrolipoyllysine  (intracellular)
   Genes: BCc_132 or BCc_131 or BCc_133

7. R03270, EC 1.2.4.1
   H(+) + [Dihydrolipoyllysine-residue acetyltransferase] S-acetyldihydrolipoyllysine + Thiamine diphosphate <=> 2-Hydroxyethyl-ThPP + Enzyme N6-(lipoyl)lysine  (intracellular)
   Genes: BCc_131 or BCc_132 or BCc_133

8. pyruvate:thiamin diphosphate acetaldehydetransferase (decarboxylating), EC 1.2.4.1, 2.2.1.6, 4.1.1.1
   H(+) + H(+) + pyruvate + Thiamine diphosphate <=> CO(2) + 2-Hydroxyethyl-ThPP  (intracellular)
   Genes: BCc_131 or BCc_138 or BCc_139 or BCc_132 or BCc_133

9. pyruvate:ferredoxin 2-oxidoreductase (CoA-acetylating), EC 1.2.7.-, 1.2.7.1
   H(+) + CO(2) + reduced ferredoxin + acetyl-CoA(4-) <=> CoA + oxidized ferredoxin + pyruvate  (intracellular)
   Genes: BCc_131 or BCc_132 or BCc_133

10. ATP:pyruvate 2-O-phosphotransferase, EC 2.7.1.40
   pyruvate + ATP <=> H(+) + ADP + phosphoenolpyruvate  (intracellular)
   Genes: BCc_198 or MetaCyc_BU319_MONOMER

11. 2-phospho-D-glycerate hydro-lyase (phosphoenolpyruvate-forming), EC 4.2.1.11
   H2O + phosphoenolpyruvate <=> 2-phospho-D-glycerate  (intracellular)
   Genes: BCc_264 or MetaCyc_BU417_MONOMER

12. 2-Phospho-D-glycerate 2,3-phosphomutase, EC 5.4.2.1, 5.4.2.4
   3-phospho-D-glycerate <=> 2-phospho-D-glycerate  (intracellular)
   Genes: BCc_186 or MetaCyc_BU304_MONOMER

13. ATP:D-fructose-6-phosphate 1-phosphotransferase, EC 2.7.1.11
   H(+) + D-fructofuranose 1,6-bisphosphate(4-) + ADP <=> ATP + beta-D-fructofuranose 6-phosphate(2-)  (intracellular)
   Genes: BCc_187 or MetaCyc_BU305_MONOMER

14. alpha-D-Glucose 6-phosphate ketol-isomerase, EC 5.3.1.9
   beta-D-fructofuranose 6-phosphate(2-) <=> alpha-D-glucose 6-phosphate(2-)  (intracellular)
   Genes: BCc_372 or MetaCyc_BU573_MONOMER

15. alpha-D-Glucose 6-phosphate ketol-isomerase, EC 5.1.3.15, 5.3.1.9
   alpha-D-glucose 6-phosphate(2-) <=> beta-D-glucose 6-phosphate(2-)  (intracellular)
   Genes: BCc_372

16. D-glucose-6-phosphate aldose-ketose-isomerase, EC 5.3.1.9
   beta-D-fructofuranose 6-phosphate(2-) <=> beta-D-glucose 6-phosphate(2-)  (intracellular)
   Genes: BCc_372 or MetaCyc_BU573_MONOMER

17. D-Fructose-1,6-bisphosphate 1-phosphohydrolase, EC 3.1.3.11
   H2O + D-fructofuranose 1,6-bisphosphate(4-) <=> beta-D-fructofuranose 6-phosphate(2-) + phosphate  (intracellular)
   Genes: BCc_187

18. ADP:D-fructose-6-phosphate 1-phosphotransferase, EC 2.7.1.146
   H(+) + AMP + D-fructofuranose 1,6-bisphosphate(4-) <=> ADP + beta-D-fructofuranose 6-phosphate(2-)  (intracellular)
   Genes: BCc_187

19. ATP:3-phospho-D-glycerate 1-phosphotransferase, EC 2.7.2.3
   3-phosphonato-D-glyceroyl phosphate(4-) + ADP <=> 3-phospho-D-glycerate + ATP  (intracellular)
   Genes: BCc_278 or MetaCyc_BU450_MONOMER

Subsystem: Glycolysis / Gluconeogenesis